One subsystem of Model Exported from COBRA Toolbox (emilpaulitz/PCM), a genome-scale metabolic model of an organism or community that the file does not name: 13 reactions and 2 genes.

reaction | equation | compartment | EC | gene rule | PMID
NAD+ phosphohydrolase | H2O, water + NAD+ + 0.00900115 prot_Q94A82 → Adenosine 5-monophosphate + 2 H+, proton + Nicotinamide D-ribonucleotide | chloroplast | 3.6.1.22, 3.6.1.9 | At5g20070 | -
ATP:nicotinamide-nucleotide adenylyltransferase | Adenosine 5-triphosphate + H+, proton + Nicotinamide D-ribonucleotide + 0.44804 prot_standard → Diphosphate, Pyrophosphate + NAD+ | chloroplast | 2.7.7.1, 2.7.7.18 | - | -
nicotinamide amidohydrolase | H2O, water + H+, proton + Nicotinamide + 0.44804 prot_standard → Nicotinate + Ammonia | chloroplast | 3.5.1.19 | - | -
5-phospho-alpha-D-ribose 1-diphosphate:nicotinate ligase (ADP, diphosphate-forming) | H2O, water + Adenosine 5-triphosphate + Nicotinate + 5-Phosphoribosyl 1-pyrophosphate + 0.44804 prot_standard → Adenosine 5-diphosphate + Orthophosphate + Diphosphate, Pyrophosphate + H+, proton + Nicotinic acid ribonucleotide | chloroplast | 6.3.4.21 | - | -
ATP:nicotinamide-nucleotide adenylyltransferase | Adenosine 5-triphosphate + H+, proton + Nicotinic acid ribonucleotide + 0.44804 prot_standard → Diphosphate, Pyrophosphate + Deamino-NAD+ | chloroplast | 2.7.7.1, 2.7.7.18 | - | -
deamido-NAD+:ammonia ligase (AMP-forming) | Adenosine 5-triphosphate + Deamino-NAD+ + Ammonia + 0.44804 prot_standard → Adenosine 5-monophosphate + Diphosphate, Pyrophosphate + H+, proton + NAD+ | chloroplast | 6.3.1.5, 6.3.5.1 | - | -
deamido-NAD+:L-glutamine amido-ligase (AMP-forming) | H2O, water + Adenosine 5-triphosphate + Glutamine + Deamino-NAD+ + 0.44804 prot_standard → Adenosine 5-monophosphate + Diphosphate, Pyrophosphate + Glutamate + H+, proton + NAD+ | chloroplast | 6.3.5.1 | - | -
deamino-NAD+ nucleotidohydrolase | H2O, water + Deamino-NAD+ + 0.00900115 prot_Q94A82 → Adenosine 5-monophosphate + 2 H+, proton + Nicotinic acid ribonucleotide | chloroplast | 3.6.1.22, 3.6.1.9 | At5g20070 | -
NADPH:NAD+ oxidoreductase | NADPH + NAD+ + 0.44804 prot_standard → NADH + NADP+ | chloroplast | 1.6.1.1, 1.6.1.2, 1.6.1.3 | - | -
NADPH:NAD+ oxidoreductase (reversible) | NADH + NADP+ + 0.44804 prot_standard → NADPH + NAD+ | chloroplast | 1.6.1.1, 1.6.1.2, 1.6.1.3 | - | -
NADP+ 2'-phosphohydrolase | H2O, water + NADP+ + 0.44804 prot_standard → Orthophosphate + NAD+ | chloroplast | 3.1.3.108 | - | -
L-aspartate:oxygen oxidoreductase | O2, oxygen + Aspartate + 1.56284 prot_G01342 → Hydrogen peroxide + iminoaspartate | chloroplast | 1.4.3.16 | ATBla_1_5G22680 | -
succinate-semialdehyde:NAD+ oxidoreductase | H2O, water + Succinate semialdehyde + NAD+ + 0.44804 prot_standard → NADH + Succinate + H+, proton | chloroplast | 1.2.1.16, 1.2.1.24 | - | -

Genes: At5g20070, ATBla_1_5G22680

Subsystem: Nicotinate and nicotinamide metabolism